726.440 (emmamglass/Bacterial_Pathogens_GENRE_Database): Riboflavin metabolism
Organism: Haemophilus haemolyticus
11 reactions and 11 genes.
The model file names no subsystems; reactions are grouped by the subsystem or pathway that their identifiers have in BiGG, VMH, KEGG or MetaCyc, so a group may be only a fragment of its pathway.
Identifiers like hay:C3V42_03245 are KEGG genes, often of other species, which seem to stand in for this genome's matching genes.

1. 5-Amino-6-(5-Phosphoribitylamino)Uracil:Nadp+ 1'-Oxidoreductase, EC 1.1.1.193
   5-Amino-6--5-phosphoribitylaminouracil + NADP ⇌ NADPH + H+ + 5-Amino-6--5-phosphoribosylaminouracil  (cytosol)
   Genes: hay:C3V42_03245

2. 5-amino-6-(5-phosphoribitylamino)uracil phosphatase, EC 3.1.3.-, 3.1.3.104
   H2O + 5-Amino-6--5-phosphoribitylaminouracil → Phosphate + 4--1-D-Ribitylamino-5-aminouracil  (cytosol)
   Genes: fpd:CTM68_09610 or tab:CIG75_05160

3. 5-amino-6-(D-ribitylamino)uracil butanedionetransferase, EC 2.5.1.78
   3-4-dihydroxy-2-butanone4-phosphate + 4--1-D-Ribitylamino-5-aminouracil → 2 H2O + Phosphate + H+ + 6-7-Dimethyl-8--1-D-ribityllumazine  (cytosol)
   Genes: hif:HIBPF_08480

4. 6,7-Dimethyl-8-(1-D-ribityl)lumazine:6,7-dimethyl-8-(1-D-ribityl), EC 2.5.1.9
   2 6-7-Dimethyl-8--1-D-ribityllumazine + H+ → Riboflavin + 4--1-D-Ribitylamino-5-aminouracil  (cytosol)
   Genes: hay:C3V42_07810

5. ATP:riboflavin 5'-phosphotransferase, EC 2.7.1.26
   ATP + Riboflavin ⇌ ADP + FMN  (cytosol)
   Genes: hie:R2846_1346 or sbr:SY1_23010

6. ATP:FMN adenylyltransferase, EC 2.7.7.2
   ATP + FMN → FAD + PPi  (cytosol)
   Genes: hie:R2846_1346 or sbr:SY1_23010

7. Fmn Hydrolase, EC 3.1.3.-, 3.1.3.102, 3.1.3.2
   H2O + FMN → Phosphate + H+ + Riboflavin  (cytosol)
   Genes: hhz:NCTC10839_00378

8. GTP 7,8-8,9-dihydrolase (diphosphate-forming), EC 3.5.4.25
   3 H2O + GTP → PPi + Formate + 3 H+ + 2,5-Diamino-6-(5'-phosphoribosylamino)-4-pyrimidineone  (cytosol)
   Genes: hin:HI0212

9. 2,5-Diamino-6-hydroxy-4-(5-phosphoribosylamino)-pyrimidine 2-aminohydrolase, EC 3.5.4.26
   2,5-Diamino-6-(5'-phosphoribosylamino)-4-pyrimidineone + H2O + H+ → 5-Amino-6--5-phosphoribosylaminouracil + NH3  (cytosol)
   Genes: hay:C3V42_03245

10. R09083, EC 1.13.11.79, 1.14.99.40
   O2 + FMNH2 → H2O + D-Erythrose4-phosphate + Dimethylbenzimidazole  (cytosol)
   Genes: pmy:Pmen_1752

11. 3,4-Dihydroxy-2-butanone 4-phosphate synthase, EC 4.1.99.12
   D-Ribulose5-phosphate → Formate + H+ + 3-4-dihydroxy-2-butanone4-phosphate  (cytosol)
   Genes: hay:C3V42_02950

Genes: hay:C3V42_07810, hie:R2846_1346, sbr:SY1_23010, hay:C3V42_03245, fpd:CTM68_09610, tab:CIG75_05160, hin:HI0212, hhz:NCTC10839_00378, hif:HIBPF_08480, pmy:Pmen_1752, hay:C3V42_02950